Aflatoxin biosynthesis in Pseudomonas stutzeri DSM 10701
Subsystem of Path2Models BMID000000142371, a genome-scale metabolic model of Pseudomonas stutzeri DSM 10701. It holds 1 reaction and 4 genes.
The model assigns no subsystems; reactions are grouped by the KEGG pathway of their KEGG reaction, so a group may be only a fragment of its pathway. Arrows are two-way because the pipeline did not curate directions.

1. Acetyl-CoA:carbon-dioxide ligase (ADP-forming), EC 6.4.1.2
   H(+) + malonyl-CoA(5-) + ADP + phosphate <=> acetyl-CoA(4-) + ATP + bicarbonate  (intracellular)
   Genes: PSJM300_04250 or PSJM300_04255 or PSJM300_07005 or PSJM300_13915

Genes: PSJM300_04250, PSJM300_04255, PSJM300_07005, PSJM300_13915